One subsystem of 126385.6 (emmamglass/ProbioticsAndWomensHealth), a genome-scale metabolic model of Providencia alcalifaciens: 3 reactions and 1 gene.
The model file names no subsystems; reactions are grouped by the subsystem or pathway that their identifiers have in BiGG, VMH, KEGG or MetaCyc, so a group may be only a fragment of its pathway.

reaction | equation | compartment | EC | gene rule | PMID
(-)-Limonene,NADPH:oxygen oxidoreductase (6-hydroxylating) | Limonene + NADPH + O2 + H+ -> (-)-trans-Carveol + H2O + NADP | cytosol | 1.14.13.48 | ag:AAC25032 | -
Carveol Dehydrogenase | NADP + (-)-trans-Carveol <-> Carvol + NADPH + H+ | cytosol | 1.1.1.243 | ag:AAC25032 | -
(-)-Limonene,NADPH:oxygen oxidoreductase (7-hydroxylating) | NADPH + O2 + H+ + Limonene -> Perillyl alcohol + H2O + NADP | cytosol | 1.14.13.49 | ag:AAC25032 | -

Subsystem: Monoterpenoid biosynthesis